Transport, extracellular in Homo sapiens (part 28 of 94)
Subsystem of Male whole body metabolic reconstruction, Harvetta. (Digital-Metabolic-Twin-Centre/gpuGEM), a genome-scale metabolic model of Homo sapiens. It holds 17797 reactions and 281 genes.

- L-Arginine [extracellular space] + L-Methionine [cytosol] → L-Arginine [cytosol] + L-Methionine [extracellular space]. Amino Acid-Polyamine-Organocation (Apc) Tcdb:2.A.3.8.15, encoded by SLC7A9. MetaNetX MNXR105923.
- Sodium [extracellular space] + L-Arginine [cytosol] + L-Phenylalanine [extracellular space] → Sodium [cytosol] + L-Arginine [extracellular space] + L-Phenylalanine [cytosol]. Y+Lat2 Utilized Transport, encoded by SLC7A6. MetaNetX MNXR105854.
- L-Arginine [extracellular space] + L-Tryptophan [cytosol] → L-Arginine [cytosol] + L-Tryptophan [extracellular space]. Amino Acid-Polyamine-Organocation (Apc) Tcdb:2.A.3.8.15, encoded by SLC7A9. MetaNetX MNXR105924.
- Sodium [extracellular space] + L-Arginine [cytosol] + L-Tyrosine [extracellular space] → Sodium [cytosol] + L-Arginine [extracellular space] + L-Tyrosine [cytosol]. Y+Lat2 Utilized Transport, encoded by SLC7A6. MetaNetX MNXR105859.
- L-Arginine [extracellular space] + L-Phenylalanine [cytosol] → L-Arginine [cytosol] + L-Phenylalanine [extracellular space]. Amino Acid-Polyamine-Organocation (Apc) Tcdb:2.A.3.8.15, encoded by SLC7A9. MetaNetX MNXR105925.
- Sodium [extracellular space] + L-Cysteine [extracellular space] + L-Arginine [cytosol] → Sodium [cytosol] + L-Cysteine [cytosol] + L-Arginine [extracellular space]. Y+Lat2 Utilized Transport, encoded by SLC7A6. MetaNetX MNXR105864.
- L-Arginine [extracellular space] + L-Tyrosine [cytosol] → L-Arginine [cytosol] + L-Tyrosine [extracellular space]. Amino Acid-Polyamine-Organocation (Apc) Tcdb:2.A.3.8.15, encoded by SLC7A9. MetaNetX MNXR105926.
- Sodium [extracellular space] + L-Arginine [cytosol] + L-Leucine [extracellular space] → Sodium [cytosol] + L-Arginine [extracellular space] + L-Leucine [cytosol]. Y+Lat2 Utilized Transport, encoded by SLC7A6. MetaNetX MNXR105869.
- L-Cysteine [cytosol] + L-Arginine [extracellular space] → L-Cysteine [extracellular space] + L-Arginine [cytosol]. Amino Acid-Polyamine-Organocation (Apc) Tcdb:2.A.3.8.15, encoded by SLC7A9. MetaNetX MNXR105927.
- Sodium [extracellular space] + L-Arginine [cytosol] + L-Proline [extracellular space] → Sodium [cytosol] + L-Arginine [extracellular space] + L-Proline [cytosol]. Y+Lat2 Utilized Transport, encoded by SLC7A6. MetaNetX MNXR105874.
- L-Arginine [extracellular space] + L-Leucine [cytosol] → L-Arginine [cytosol] + L-Leucine [extracellular space]. Amino Acid-Polyamine-Organocation (Apc) Tcdb:2.A.3.8.15, encoded by SLC7A9. MetaNetX MNXR105928.
- Sodium [extracellular space] + L-Asparagine [extracellular space] + L-Arginine [cytosol] → Sodium [cytosol] + L-Asparagine [cytosol] + L-Arginine [extracellular space]. Y+Lat2 Utilized Transport, encoded by SLC7A6. MetaNetX MNXR105879.
- L-Arginine [extracellular space] + L-Proline [cytosol] → L-Arginine [cytosol] + L-Proline [extracellular space]. Amino Acid-Polyamine-Organocation (Apc) Tcdb:2.A.3.8.15, encoded by SLC7A9. MetaNetX MNXR105929.
- Sodium [extracellular space] + L-Arginine [cytosol] + L-Valine [extracellular space] → Sodium [cytosol] + L-Arginine [extracellular space] + L-Valine [cytosol]. Y+Lat2 Utilized Transport, encoded by SLC7A6. MetaNetX MNXR105884.
- L-Arginine [extracellular space] + L-Valine [cytosol] → L-Arginine [cytosol] + L-Valine [extracellular space]. Amino Acid-Polyamine-Organocation (Apc) Tcdb:2.A.3.8.15, encoded by SLC7A9. MetaNetX MNXR105931.
- Sodium [extracellular space] + L-Threonine [extracellular space] + L-Arginine [cytosol] → Sodium [cytosol] + L-Threonine [cytosol] + L-Arginine [extracellular space]. Y+Lat2 Utilized Transport, encoded by SLC7A6. MetaNetX MNXR105889.
- L-Threonine [cytosol] + L-Arginine [extracellular space] → L-Threonine [extracellular space] + L-Arginine [cytosol]. Amino Acid-Polyamine-Organocation (Apc) Tcdb:2.A.3.8.15, encoded by SLC7A9. MetaNetX MNXR105932.
- Sodium [extracellular space] + L-Arginine [cytosol] + L-Homoserine [extracellular space] → Sodium [cytosol] + L-Arginine [extracellular space] + L-Homoserine [cytosol]. Y+Lat2 Utilized Transport, encoded by SLC7A6. MetaNetX MNXR105894.
- L-Arginine [extracellular space] + L-Homoserine [cytosol] → L-Arginine [cytosol] + L-Homoserine [extracellular space]. Amino Acid-Polyamine-Organocation (Apc) Tcdb:2.A.3.8.15, encoded by SLC7A9. MetaNetX MNXR105933.
- Sodium [extracellular space] + L-Arginine [cytosol] + L-Isoleucine [extracellular space] → Sodium [cytosol] + L-Arginine [extracellular space] + L-Isoleucine [cytosol]. Y+Lat2 Utilized Transport, encoded by SLC7A6. MetaNetX MNXR105899.
- L-Arginine [extracellular space] + L-Isoleucine [cytosol] → L-Arginine [cytosol] + L-Isoleucine [extracellular space]. Amino Acid-Polyamine-Organocation (Apc) Tcdb:2.A.3.8.15, encoded by SLC7A9. MetaNetX MNXR105934.
- Hydrogen Ion [extracellular space] + L-Alanine [extracellular space] + L-Arginine [cytosol] → Hydrogen Ion [cytosol] + L-Alanine [cytosol] + L-Arginine [extracellular space]. Transport of Alanine by Y+Lat1 Or Y+Lat2 with Symporter of H, encoded by (SLC3A2 and SLC7A6) or (SLC7A7 and SLC3A2). MetaNetX MNXR95707.
- L-Alanine [cytosol] + Sodium [bcK] + L-Cysteine [bcK] → Sodium [cytosol] + L-Cysteine [cytosol] + L-Alanine [bcK]. L-Alanine/L-Cysteine Na-Dependent Exchange (Cys-L In) (Kidney), encoded by SLC1A4 or SLC1A5.
- L-Asparagine [cytosol] + Sodium [bcK] + L-Alanine [bcK] → Sodium [cytosol] + L-Alanine [cytosol] + L-Asparagine [bcK]. L-Alanine/L-Asparagine Na-Dependent Exchange (Ala-L In) (Kidney), encoded by SLC1A5.
- L-Alanine [cytosol] + Sodium [bcK] + L-Glutamine [bcK] → Sodium [cytosol] + L-Glutamine [cytosol] + L-Alanine [bcK]. L-Alanine/L-Glutamine Na-Dependent Exchange (Gln-L In) (Kidney), encoded by SLC1A5.
- Sodium [bcK] + L-Alanine [bcK] + Chloride ion [bcK] → Sodium [cytosol] + L-Alanine [cytosol] + Chloride ion [cytosol]. Alanine Transport by B0At3 (Kidney), encoded by SLC6A18 and CLTRN.
- L-Alanine [cytosol] + Ornithine [bcK] → Ornithine [cytosol] + L-Alanine [bcK]. Antiport of L-Ornithine and L-Alanine by B0, +At Transporter (Kidney), encoded by SLC7A9 and SLC3A1.
- L-Cysteine [cytosol] + Sodium [bcK] + L-Alanine [bcK] → Sodium [cytosol] + L-Alanine [cytosol] + L-Cysteine [bcK]. L-Alanine/L-Cysteine Na-Dependent Exchange (Ala-L In) (Kidney), encoded by SLC1A4 or SLC1A5.
- L-Alanine [cytosol] + Sodium [bcK] + L-Serine [bcK] → Sodium [cytosol] + L-Serine [cytosol] + L-Alanine [bcK]. L-Alanine/L-Serine Na-Dependent Exchange (Ser-L In) (Kidney), encoded by SLC1A4 or SLC1A5.
- L-Glutamine [cytosol] + Sodium [bcK] + L-Alanine [bcK] → Sodium [cytosol] + L-Alanine [cytosol] + L-Glutamine [bcK]. L-Alanine/L-Glutamine Na-Dependent Exchange (Ala-L In) (Kidney), encoded by SLC1A5.
- L-Alanine [cytosol] + Sodium [bcK] + L-Threonine [bcK] → Sodium [cytosol] + L-Threonine [cytosol] + L-Alanine [bcK]. L-Alanine/L-Threonine Na-Dependent Exchange (Thr-L In) (Kidney), encoded by SLC1A4 or SLC1A5.
- L-Serine [cytosol] + Sodium [bcK] + L-Alanine [bcK] → Sodium [cytosol] + L-Alanine [cytosol] + L-Serine [bcK]. L-Alanine/L-Serine Na-Dependent Exchange (Ala-L In) (Kidney), encoded by SLC1A4 or SLC1A5.
- L-Alanine [cytosol] + Sodium [bcK] + Glycine [bcK] → Sodium [cytosol] + Glycine [cytosol] + L-Alanine [bcK]. Y+Lat2 Utilized Transport (Kidney), encoded by SLC7A6.
- L-Threonine [cytosol] + Sodium [bcK] + L-Alanine [bcK] → Sodium [cytosol] + L-Alanine [cytosol] + L-Threonine [bcK]. L-Alanine/L-Threonine Na-Dependent Exchange (Ala-L In) (Kidney), encoded by SLC1A4 or SLC1A5.
- L-Alanine [cytosol] + Sodium [bcK] + L-Methionine [bcK] → Sodium [cytosol] + L-Methionine [cytosol] + L-Alanine [bcK]. Y+Lat2 Utilized Transport (Kidney), encoded by SLC7A6.
- Sodium [bcK] + L-Alanine [bcK] → Sodium [cytosol] + L-Alanine [cytosol]. Alanine-Sodium Symporter (Kidney), encoded by SLC38A2 or SLC7A2 or SLC6A14 or SLC7A1 or SLC38A1 or SLC38A4 or SLC7A3 or (SLC6A19 and CLTRN) or (SLC6A19 and ACE2).
- L-Alanine [cytosol] + Sodium [bcK] + L-Tryptophan [bcK] → Sodium [cytosol] + L-Tryptophan [cytosol] + L-Alanine [bcK]. Y+Lat2 Utilized Transport (Kidney), encoded by SLC7A6.
- L-Arginine [cytosol] + Hydrogen Ion [bcK] + L-Alanine [bcK] → Hydrogen Ion [cytosol] + L-Alanine [cytosol] + L-Arginine [bcK]. Transport of Alanine by Y+Lat1 Or Y+Lat2 with Symporter of H (Kidney), encoded by (SLC3A2 and SLC7A6) or (SLC7A7 and SLC3A2).
- L-Alanine [cytosol] + Sodium [bcK] + L-Phenylalanine [bcK] → Sodium [cytosol] + L-Phenylalanine [cytosol] + L-Alanine [bcK]. Y+Lat2 Utilized Transport (Kidney), encoded by SLC7A6.
- Hydrogen Ion [cytosol] + Sodium [bcK] + L-Alanine [bcK] → Sodium [cytosol] + L-Alanine [cytosol] + Hydrogen Ion [bcK]. HMR_9605 (Kidney), encoded by SLC38A5.
- L-Alanine [cytosol] + Sodium [bcK] + L-Tyrosine [bcK] → Sodium [cytosol] + L-Tyrosine [cytosol] + L-Alanine [bcK]. Y+Lat2 Utilized Transport (Kidney), encoded by SLC7A6.
- Glycine [cytosol] + Sodium [bcK] + L-Alanine [bcK] → Sodium [cytosol] + L-Alanine [cytosol] + Glycine [bcK]. Y+Lat2 Utilized Transport (Kidney), encoded by SLC7A6.
- L-Alanine [cytosol] + Sodium [bcK] + L-Leucine [bcK] → Sodium [cytosol] + L-Leucine [cytosol] + L-Alanine [bcK]. Y+Lat2 Utilized Transport (Kidney), encoded by SLC7A6.
- L-Methionine [cytosol] + Sodium [bcK] + L-Alanine [bcK] → Sodium [cytosol] + L-Alanine [cytosol] + L-Methionine [bcK]. Y+Lat2 Utilized Transport (Kidney), encoded by SLC7A6.
- L-Alanine [cytosol] + Sodium [bcK] + L-Proline [bcK] → Sodium [cytosol] + L-Proline [cytosol] + L-Alanine [bcK]. Y+Lat2 Utilized Transport (Kidney), encoded by SLC7A6.
- L-Tryptophan [cytosol] + Sodium [bcK] + L-Alanine [bcK] → Sodium [cytosol] + L-Alanine [cytosol] + L-Tryptophan [bcK]. Y+Lat2 Utilized Transport (Kidney), encoded by SLC7A6.
- L-Alanine [cytosol] + Sodium [bcK] + L-Valine [bcK] → Sodium [cytosol] + L-Valine [cytosol] + L-Alanine [bcK]. Y+Lat2 Utilized Transport (Kidney), encoded by SLC7A6.
- L-Phenylalanine [cytosol] + Sodium [bcK] + L-Alanine [bcK] → Sodium [cytosol] + L-Alanine [cytosol] + L-Phenylalanine [bcK]. Y+Lat2 Utilized Transport (Kidney), encoded by SLC7A6.
- L-Alanine [cytosol] + Sodium [bcK] + L-Homoserine [bcK] → Sodium [cytosol] + L-Homoserine [cytosol] + L-Alanine [bcK]. Y+Lat2 Utilized Transport (Kidney), encoded by SLC7A6.
- L-Tyrosine [cytosol] + Sodium [bcK] + L-Alanine [bcK] → Sodium [cytosol] + L-Alanine [cytosol] + L-Tyrosine [bcK]. Y+Lat2 Utilized Transport (Kidney), encoded by SLC7A6.
- L-Alanine [cytosol] + Sodium [bcK] + L-Isoleucine [bcK] → Sodium [cytosol] + L-Isoleucine [cytosol] + L-Alanine [bcK]. Y+Lat2 Utilized Transport (Kidney), encoded by SLC7A6.
- L-Leucine [cytosol] + Sodium [bcK] + L-Alanine [bcK] → Sodium [cytosol] + L-Alanine [cytosol] + L-Leucine [bcK]. Y+Lat2 Utilized Transport (Kidney), encoded by SLC7A6.
- L-Alanine [cytosol] + L-Lysine [bcK] → L-Lysine [cytosol] + L-Alanine [bcK]. Amino Acid-Polyamine-Organocation (Apc) Tcdb:2.A.3.8.15 (Kidney), encoded by SLC7A9.
- L-Proline [cytosol] + Sodium [bcK] + L-Alanine [bcK] → Sodium [cytosol] + L-Alanine [cytosol] + L-Proline [bcK]. Y+Lat2 Utilized Transport (Kidney), encoded by SLC7A6.
- L-Alanine [cytosol] + L-Arginine [bcK] → L-Arginine [cytosol] + L-Alanine [bcK]. Amino Acid-Polyamine-Organocation (Apc) Tcdb:2.A.3.8.15 (Kidney), encoded by SLC7A9.
- L-Valine [cytosol] + Sodium [bcK] + L-Alanine [bcK] → Sodium [cytosol] + L-Alanine [cytosol] + L-Valine [bcK]. Y+Lat2 Utilized Transport (Kidney), encoded by SLC7A6.
- L-Alanine [cytosol] + L-Histidine [bcK] → L-Histidine [cytosol] + L-Alanine [bcK]. Amino Acid-Polyamine-Organocation (Apc) Tcdb:2.A.3.8.15 (Kidney), encoded by SLC7A9.
- L-Homoserine [cytosol] + Sodium [bcK] + L-Alanine [bcK] → Sodium [cytosol] + L-Alanine [cytosol] + L-Homoserine [bcK]. Y+Lat2 Utilized Transport (Kidney), encoded by SLC7A6.
- L-Alanine [cytosol] + Citrulline [bcK] → Citrulline [cytosol] + L-Alanine [bcK]. Amino Acid-Polyamine-Organocation (Apc) Tcdb:2.A.3.8.15 (Kidney), encoded by SLC7A9.
- L-Isoleucine [cytosol] + Sodium [bcK] + L-Alanine [bcK] → Sodium [cytosol] + L-Alanine [cytosol] + L-Isoleucine [bcK]. Y+Lat2 Utilized Transport (Kidney), encoded by SLC7A6.
- Sodium [bcK] + L-Isoleucine [bcK] + Chloride ion [bcK] → Sodium [cytosol] + Chloride ion [cytosol] + L-Isoleucine [cytosol]. Iso-Leucine Transport by B0At3 (Kidney), encoded by SLC6A18 and CLTRN.
- L-Isoleucine [extracellular space] ⇌ L-Isoleucine [cytosol]. Transport of L-Isoleucine via Diffusion, encoded by SLC43A1 or SLC43A2. MetaNetX MNXR100824.
- Sodium [extracellular space] + Glycine [extracellular space] + L-Isoleucine [cytosol] → Sodium [cytosol] + Glycine [cytosol] + L-Isoleucine [extracellular space]. Y+Lat2 Utilized Transport, encoded by SLC7A6. MetaNetX MNXR105628.
- D-Alanine [extracellular space] + Glycine [cytosol] ⇌ D-Alanine [cytosol] + Glycine [extracellular space]. D-Alanine/Glycine Reversible Antiport, encoded by SLC7A10 and SLC3A2. MetaNetX MNXR95686.
- D-Alanine [extracellular space] + L-Glutamine [cytosol] ⇌ D-Alanine [cytosol] + L-Glutamine [extracellular space]. L-Alanine/Glutamine Reversible Antiport, encoded by SLC7A10 and SLC3A2. MetaNetX MNXR95685.
- Hydrogen Ion [extracellular space] + D-Alanine [extracellular space] ⇌ Hydrogen Ion [cytosol] + D-Alanine [cytosol]. D-Alanine Transport via Proton Symport, encoded by SLC36A1. MetaNetX MNXR97135.
- L-Glutamine [cytosol] + D-Alanine [bcK] ⇌ D-Alanine [cytosol] + L-Glutamine [bcK]. L-Alanine/Glutamine Reversible Antiport (Kidney), encoded by SLC7A10 and SLC3A2.
- Glycine [cytosol] + D-Alanine [bcK] ⇌ D-Alanine [cytosol] + Glycine [bcK]. D-Alanine/Glycine Reversible Antiport (Kidney), encoded by SLC7A10 and SLC3A2.
- Hydrogen Ion [bcK] + D-Alanine [bcK] ⇌ Hydrogen Ion [cytosol] + D-Alanine [cytosol]. D-Alanine Transport via Proton Symport (Kidney), encoded by SLC36A1.
- Hydrogen Ion [cytosol] + Biotin [extracellular space] → Hydrogen Ion [extracellular space] + Biotin [cytosol]. Biotin Uptake (Antiport), encoded by SLC19A3. MetaNetX MNXR96337.
- Biotin [cytosol] → Biotin [extracellular space]. Release of Biotin Across the Basolatral Membrane, no gene assigned. MetaNetX MNXR96333.
- Hydrogen Ion [extracellular space] + Biotin [extracellular space] ⇌ Hydrogen Ion [cytosol] + Biotin [cytosol]. Biotin Reversible Transport via Proton Symport (EC 3.5.1.12), encoded by SLC16A1.
- 2 Hydrogen Ion [extracellular space] + D-Glucose [extracellular space] ⇌ 2 Hydrogen Ion [cytosol] + D-Glucose [cytosol]. Transport of D-Glucose via Proton Symport, encoded by SLC5A1. MetaNetX MNXR100239.
- D-Glucose [extracellular space] ⇌ D-Glucose [cytosol]. Glucose Transport (Uniport) (EC 3.2.1.50), encoded by SLC2A11 or SLC2A4 or SLC2A9 or SLC2A12 or SLC2A1 or SLC2A6 or SLC2A8 or SLC2A2 or SLC2A7 or SLC2A9 or SLC2A14 or SLC2A3 or SLC2A10.
- Sodium [extracellular space] + D-Glucose [extracellular space] ⇌ Sodium [cytosol] + D-Glucose [cytosol]. Glucose Transport via Sodium Symport, encoded by SLC5A11 or SLC5A3 or SLC5A2 or SLC5A10 or SLC5A12 or SLC5A9. MetaNetX MNXR100240.
- D-Glucose [bcK] ⇌ D-Glucose [cytosol]. Glucose Transport (Uniport) (Kidney), encoded by SLC2A11 or SLC2A4 or SLC2A9 or SLC2A12 or SLC2A1 or SLC2A6 or SLC2A8 or SLC2A2 or SLC2A7 or SLC2A9 or SLC2A14 or SLC2A3 or SLC2A10.
- 2 Hydrogen Ion [bcK] + D-Glucose [bcK] ⇌ 2 Hydrogen Ion [cytosol] + D-Glucose [cytosol]. Transport of D-Glucose  via Proton Symport (Kidney), encoded by SLC5A1.
- Sodium [bcK] + D-Glucose [bcK] ⇌ Sodium [cytosol] + D-Glucose [cytosol]. Glucose Transport via Sodium Symport (Kidney), encoded by SLC5A11 or SLC5A3 or SLC5A2 or SLC5A10 or SLC5A12 or SLC5A9.
- Hydrogen Ion [cytosol] + 2 Sodium [extracellular space] + L-Glutamine [extracellular space] ⇌ Hydrogen Ion [extracellular space] + 2 Sodium [cytosol] + L-Glutamine [cytosol]. "Glutamine Transport (Na, H Coupled)", encoded by SLC38A5 or SLC38A3. MetaNetX MNXR100263.
- Sodium [extracellular space] + L-Cysteine [extracellular space] + L-Glutamine [cytosol] → Sodium [cytosol] + L-Cysteine [cytosol] + L-Glutamine [extracellular space]. L-Cysteine/L-Glutamine Na-Dependent Exchange (Cys-L In), encoded by SLC1A5. MetaNetX MNXR96998.
- L-Cysteine [extracellular space] + L-Glutamine [cytosol] ⇌ L-Cysteine [cytosol] + L-Glutamine [extracellular space]. L-Cysteine/L-Glutamine Reversible Exchanger, encoded by (SLC3A2 and SLC7A10) or (SLC7A5 and SLC3A2). MetaNetX MNXR97000.
- L-Cysteine [cytosol] + Glycine [extracellular space] ⇌ L-Cysteine [extracellular space] + Glycine [cytosol]. L-Cysteine/Glycine Reversible Exchanger, encoded by (SLC3A2 and SLC7A8) or (SLC3A2 and SLC7A8) or (SLC7A10 and SLC3A2).
- Sodium [extracellular space] + L-Cysteine [extracellular space] + L-Serine [cytosol] → Sodium [cytosol] + L-Cysteine [cytosol] + L-Serine [extracellular space]. L-Serine/L-Cysteine Na-Dependent Exchange (Cys-L In), encoded by SLC1A4 or SLC1A5. MetaNetX MNXR97009.
- L-Cysteine [extracellular space] ⇌ L-Cysteine [cytosol]. Transport of L-Cysteine via Diffusion, encoded by SLC43A2. MetaNetX MNXR97029.
- Sodium [extracellular space] + L-Cysteine [cytosol] + L-Glutamine [extracellular space] → Sodium [cytosol] + L-Cysteine [extracellular space] + L-Glutamine [cytosol]. L-Cysteine/L-Glutamine Na-Dependent Exchange (Gln-L In), encoded by SLC1A5. MetaNetX MNXR100249.
- Sodium [extracellular space] + L-Cysteine [extracellular space] → Sodium [cytosol] + L-Cysteine [cytosol]. "Transport of L-Cysteine via Sodium Symport, Reversible", encoded by SLC6A14 or SLC38A2 or (SLC6A19 and CLTRN) or (SLC6A19 and ACE2). MetaNetX MNXR97028.
- Sodium [extracellular space] + L-Cysteine [cytosol] + L-Serine [extracellular space] → Sodium [cytosol] + L-Cysteine [extracellular space] + L-Serine [cytosol]. L-Serine/L-Cysteine Na-Dependent Exchange (Ser-L In), encoded by SLC1A4 or SLC1A5. MetaNetX MNXR104334.
- Sodium [extracellular space] + L-Cysteine [extracellular space] + L-Threonine [cytosol] → Sodium [cytosol] + L-Cysteine [cytosol] + L-Threonine [extracellular space]. L-Cysteine/L-Threonine Na-Dependent Exchange (Cys-L In), encoded by SLC1A4 or SLC1A5. MetaNetX MNXR97015.
- Sodium [extracellular space] + L-Cysteine [cytosol] + L-Threonine [extracellular space] → Sodium [cytosol] + L-Cysteine [extracellular space] + L-Threonine [cytosol]. L-Cysteine/L-Threonine Na-Dependent Exchange (Thr-L In), encoded by SLC1A4 or SLC1A5. MetaNetX MNXR104838.
- Sodium [extracellular space] + L-Cysteine [extracellular space] + Glycine [cytosol] → Sodium [cytosol] + L-Cysteine [cytosol] + Glycine [extracellular space]. Y+Lat2 Utilized Transport, encoded by SLC7A6. MetaNetX MNXR105719.
- Sodium [extracellular space] + L-Cysteine [cytosol] + Glycine [extracellular space] → Sodium [cytosol] + L-Cysteine [extracellular space] + Glycine [cytosol]. Y+Lat2 Utilized Transport, encoded by SLC7A6. MetaNetX MNXR105621.
- Sodium [extracellular space] + L-Cysteine [extracellular space] + L-Methionine [cytosol] → Sodium [cytosol] + L-Cysteine [cytosol] + L-Methionine [extracellular space]. Y+Lat2 Utilized Transport, encoded by SLC7A6. MetaNetX MNXR105720.
- Sodium [extracellular space] + L-Cysteine [cytosol] + L-Methionine [extracellular space] → Sodium [cytosol] + L-Cysteine [extracellular space] + L-Methionine [cytosol]. Y+Lat2 Utilized Transport, encoded by SLC7A6. MetaNetX MNXR105666.
- Sodium [extracellular space] + L-Cysteine [extracellular space] + L-Tryptophan [cytosol] → Sodium [cytosol] + L-Cysteine [cytosol] + L-Tryptophan [extracellular space]. Y+Lat2 Utilized Transport, encoded by SLC7A6. MetaNetX MNXR105721.
- Sodium [extracellular space] + L-Cysteine [cytosol] + L-Tryptophan [extracellular space] → Sodium [cytosol] + L-Cysteine [extracellular space] + L-Tryptophan [cytosol]. Y+Lat2 Utilized Transport, encoded by SLC7A6. MetaNetX MNXR105681.
- Sodium [extracellular space] + L-Cysteine [extracellular space] + L-Phenylalanine [cytosol] → Sodium [cytosol] + L-Cysteine [cytosol] + L-Phenylalanine [extracellular space]. Y+Lat2 Utilized Transport, encoded by SLC7A6. MetaNetX MNXR105722.
- Sodium [extracellular space] + L-Cysteine [cytosol] + L-Phenylalanine [extracellular space] → Sodium [cytosol] + L-Cysteine [extracellular space] + L-Phenylalanine [cytosol]. Y+Lat2 Utilized Transport, encoded by SLC7A6. MetaNetX MNXR105696.
- Sodium [extracellular space] + L-Cysteine [extracellular space] + L-Tyrosine [cytosol] → Sodium [cytosol] + L-Cysteine [cytosol] + L-Tyrosine [extracellular space]. Y+Lat2 Utilized Transport, encoded by SLC7A6. MetaNetX MNXR105723.
- Sodium [extracellular space] + L-Cysteine [cytosol] + L-Tyrosine [extracellular space] → Sodium [cytosol] + L-Cysteine [extracellular space] + L-Tyrosine [cytosol]. Y+Lat2 Utilized Transport, encoded by SLC7A6. MetaNetX MNXR105711.
- Sodium [extracellular space] + L-Cysteine [extracellular space] + L-Leucine [cytosol] → Sodium [cytosol] + L-Cysteine [cytosol] + L-Leucine [extracellular space]. Y+Lat2 Utilized Transport, encoded by SLC7A6. MetaNetX MNXR105724.
- Sodium [extracellular space] + L-Cysteine [cytosol] + L-Leucine [extracellular space] → Sodium [cytosol] + L-Cysteine [extracellular space] + L-Leucine [cytosol]. Y+Lat2 Utilized Transport, encoded by SLC7A6. MetaNetX MNXR105737.
- Sodium [extracellular space] + L-Cysteine [extracellular space] + L-Proline [cytosol] → Sodium [cytosol] + L-Cysteine [cytosol] + L-Proline [extracellular space]. Y+Lat2 Utilized Transport, encoded by SLC7A6. MetaNetX MNXR105725.
- Sodium [extracellular space] + L-Cysteine [cytosol] + L-Proline [extracellular space] → Sodium [cytosol] + L-Cysteine [extracellular space] + L-Proline [cytosol]. Y+Lat2 Utilized Transport, encoded by SLC7A6. MetaNetX MNXR105752.
- Sodium [extracellular space] + L-Cysteine [extracellular space] + L-Valine [cytosol] → Sodium [cytosol] + L-Cysteine [cytosol] + L-Valine [extracellular space]. Y+Lat2 Utilized Transport, encoded by SLC7A6. MetaNetX MNXR105726.
- Sodium [extracellular space] + L-Cysteine [cytosol] + L-Valine [extracellular space] → Sodium [cytosol] + L-Cysteine [extracellular space] + L-Valine [cytosol]. Y+Lat2 Utilized Transport, encoded by SLC7A6. MetaNetX MNXR105777.
- Sodium [extracellular space] + L-Cysteine [extracellular space] + L-Homoserine [cytosol] → Sodium [cytosol] + L-Cysteine [cytosol] + L-Homoserine [extracellular space]. Y+Lat2 Utilized Transport, encoded by SLC7A6. MetaNetX MNXR105727.
- Sodium [extracellular space] + L-Cysteine [cytosol] + L-Homoserine [extracellular space] → Sodium [cytosol] + L-Cysteine [extracellular space] + L-Homoserine [cytosol]. Y+Lat2 Utilized Transport, encoded by SLC7A6. MetaNetX MNXR105802.
- Sodium [extracellular space] + L-Cysteine [extracellular space] + L-Isoleucine [cytosol] → Sodium [cytosol] + L-Cysteine [cytosol] + L-Isoleucine [extracellular space]. Y+Lat2 Utilized Transport, encoded by SLC7A6. MetaNetX MNXR105728.
- Sodium [extracellular space] + L-Cysteine [cytosol] + L-Isoleucine [extracellular space] → Sodium [cytosol] + L-Cysteine [extracellular space] + L-Isoleucine [cytosol]. Y+Lat2 Utilized Transport, encoded by SLC7A6. MetaNetX MNXR105817.
- Sodium [extracellular space] + L-Cysteine [extracellular space] + L-Lysine [cytosol] → Sodium [cytosol] + L-Cysteine [cytosol] + L-Lysine [extracellular space]. Y+Lat2 Utilized Transport, encoded by SLC7A6. MetaNetX MNXR105863.
- L-Cysteine [cytosol] + L-Lysine [extracellular space] → L-Cysteine [extracellular space] + L-Lysine [cytosol]. Amino Acid-Polyamine-Organocation (Apc) Tcdb:2.A.3.8.15, encoded by SLC7A9. MetaNetX MNXR105911.
- Sodium [extracellular space] + Ornithine [cytosol] + L-Cysteine [extracellular space] → Sodium [cytosol] + L-Cysteine [cytosol] + Ornithine [extracellular space]. Y+Lat2 Utilized Transport, encoded by SLC7A6. MetaNetX MNXR105865.
- L-Cysteine [cytosol] + Ornithine [extracellular space] → Ornithine [cytosol] + L-Cysteine [extracellular space]. Amino Acid-Polyamine-Organocation (Apc) Tcdb:2.A.3.8.15, encoded by SLC7A9. MetaNetX MNXR105942.
- Sodium [extracellular space] + L-Cysteine [extracellular space] + L-Histidine [cytosol] → Sodium [cytosol] + L-Cysteine [cytosol] + L-Histidine [extracellular space]. Y+Lat2 Utilized Transport, encoded by SLC7A6. MetaNetX MNXR105866.
- L-Cysteine [cytosol] + L-Histidine [extracellular space] → L-Cysteine [extracellular space] + L-Histidine [cytosol]. Amino Acid-Polyamine-Organocation (Apc) Tcdb:2.A.3.8.15, encoded by SLC7A9. MetaNetX MNXR105957.
- Sodium [extracellular space] + L-Cysteine [extracellular space] + Citrulline [cytosol] → Sodium [cytosol] + L-Cysteine [cytosol] + Citrulline [extracellular space]. Y+Lat2 Utilized Transport, encoded by SLC7A6. MetaNetX MNXR105867.
- Citrulline [cytosol] ⇌ Citrulline [extracellular space]. Amino Acid-Polyamine-Organocation (Apc) Tcdb:2.A.3.3.2, encoded by SLC7A2. MetaNetX MNXR96735.
- Citrulline [cytosol] + Ornithine [extracellular space] ⇌ Ornithine [cytosol] + Citrulline [extracellular space]. Amino Acid-Polyamine-Organocation (Apc) Tcdb:2.A.3.8.15, encoded by SLC7A9. MetaNetX MNXR105405.
- L-Lysine [extracellular space] + Citrulline [cytosol] ⇌ L-Lysine [cytosol] + Citrulline [extracellular space]. Y+Lat2 Utilized Transport, encoded by SLC7A6. MetaNetX MNXR105609.
- Citrulline [cytosol] + L-Histidine [extracellular space] ⇌ L-Histidine [cytosol] + Citrulline [extracellular space]. Y+Lat2 Utilized Transport, encoded by SLC7A6. MetaNetX MNXR105613.
- Glycine [cytosol] + Citrulline [extracellular space] → Glycine [extracellular space] + Citrulline [cytosol]. Amino Acid-Polyamine-Organocation (Apc) Tcdb:2.A.3.8.15, encoded by SLC7A9. MetaNetX MNXR105965.
- Sodium [extracellular space] + Glycine [extracellular space] + Citrulline [cytosol] → Sodium [cytosol] + Glycine [cytosol] + Citrulline [extracellular space]. Y+Lat2 Utilized Transport, encoded by SLC7A6. MetaNetX MNXR105828.
- L-Glutamine [cytosol] + Citrulline [extracellular space] → L-Glutamine [extracellular space] + Citrulline [cytosol]. Amino Acid-Polyamine-Organocation (Apc) Tcdb:2.A.3.8.15, encoded by SLC7A9. MetaNetX MNXR105967.
- Sodium [extracellular space] + L-Alanine [extracellular space] + Citrulline [cytosol] → Sodium [cytosol] + L-Alanine [cytosol] + Citrulline [extracellular space]. Y+Lat2 Utilized Transport, encoded by SLC7A6. MetaNetX MNXR105833.
- L-Serine [cytosol] + Citrulline [extracellular space] → L-Serine [extracellular space] + Citrulline [cytosol]. Amino Acid-Polyamine-Organocation (Apc) Tcdb:2.A.3.8.15, encoded by SLC7A9. MetaNetX MNXR105968.
- Sodium [extracellular space] + L-Glutamine [extracellular space] + Citrulline [cytosol] → Sodium [cytosol] + L-Glutamine [cytosol] + Citrulline [extracellular space]. Y+Lat2 Utilized Transport, encoded by SLC7A6. MetaNetX MNXR105838.
- L-Methionine [cytosol] + Citrulline [extracellular space] → Citrulline [cytosol] + L-Methionine [extracellular space]. Amino Acid-Polyamine-Organocation (Apc) Tcdb:2.A.3.8.15, encoded by SLC7A9. MetaNetX MNXR105969.
- Sodium [extracellular space] + L-Serine [extracellular space] + Citrulline [cytosol] → Sodium [cytosol] + L-Serine [cytosol] + Citrulline [extracellular space]. Y+Lat2 Utilized Transport, encoded by SLC7A6. MetaNetX MNXR105842.
- L-Tryptophan [cytosol] + Citrulline [extracellular space] → Citrulline [cytosol] + L-Tryptophan [extracellular space]. Amino Acid-Polyamine-Organocation (Apc) Tcdb:2.A.3.8.15, encoded by SLC7A9. MetaNetX MNXR105970.
- Sodium [extracellular space] + Citrulline [cytosol] + L-Methionine [extracellular space] → Sodium [cytosol] + L-Methionine [cytosol] + Citrulline [extracellular space]. Y+Lat2 Utilized Transport, encoded by SLC7A6. MetaNetX MNXR105847.
- L-Phenylalanine [cytosol] + Citrulline [extracellular space] → Citrulline [cytosol] + L-Phenylalanine [extracellular space]. Amino Acid-Polyamine-Organocation (Apc) Tcdb:2.A.3.8.15, encoded by SLC7A9. MetaNetX MNXR105971.
- Sodium [extracellular space] + Citrulline [cytosol] + L-Tryptophan [extracellular space] → Sodium [cytosol] + L-Tryptophan [cytosol] + Citrulline [extracellular space]. Y+Lat2 Utilized Transport, encoded by SLC7A6. MetaNetX MNXR105852.
- L-Tyrosine [cytosol] + Citrulline [extracellular space] → Citrulline [cytosol] + L-Tyrosine [extracellular space]. Amino Acid-Polyamine-Organocation (Apc) Tcdb:2.A.3.8.15, encoded by SLC7A9. MetaNetX MNXR105972.
- Sodium [extracellular space] + Citrulline [cytosol] + L-Phenylalanine [extracellular space] → Sodium [cytosol] + L-Phenylalanine [cytosol] + Citrulline [extracellular space]. Y+Lat2 Utilized Transport, encoded by SLC7A6. MetaNetX MNXR105857.
- L-Cysteine [cytosol] + Citrulline [extracellular space] → L-Cysteine [extracellular space] + Citrulline [cytosol]. Amino Acid-Polyamine-Organocation (Apc) Tcdb:2.A.3.8.15, encoded by SLC7A9. MetaNetX MNXR105973.
- Sodium [extracellular space] + Citrulline [cytosol] + L-Tyrosine [extracellular space] → Sodium [cytosol] + L-Tyrosine [cytosol] + Citrulline [extracellular space]. Y+Lat2 Utilized Transport, encoded by SLC7A6. MetaNetX MNXR105862.
- L-Leucine [cytosol] + Citrulline [extracellular space] → Citrulline [cytosol] + L-Leucine [extracellular space]. Amino Acid-Polyamine-Organocation (Apc) Tcdb:2.A.3.8.15, encoded by SLC7A9. MetaNetX MNXR105974.
- Sodium [extracellular space] + Citrulline [cytosol] + L-Leucine [extracellular space] → Sodium [cytosol] + L-Leucine [cytosol] + Citrulline [extracellular space]. Y+Lat2 Utilized Transport, encoded by SLC7A6. MetaNetX MNXR105872.
- L-Proline [cytosol] + Citrulline [extracellular space] → Citrulline [cytosol] + L-Proline [extracellular space]. Amino Acid-Polyamine-Organocation (Apc) Tcdb:2.A.3.8.15, encoded by SLC7A9. MetaNetX MNXR105975.
- Sodium [extracellular space] + Citrulline [cytosol] + L-Proline [extracellular space] → Sodium [cytosol] + L-Proline [cytosol] + Citrulline [extracellular space]. Y+Lat2 Utilized Transport, encoded by SLC7A6. MetaNetX MNXR105877.
- L-Asparagine [cytosol] + Citrulline [extracellular space] → L-Asparagine [extracellular space] + Citrulline [cytosol]. Amino Acid-Polyamine-Organocation (Apc) Tcdb:2.A.3.8.15, encoded by SLC7A9. MetaNetX MNXR105976.
- Sodium [extracellular space] + L-Asparagine [extracellular space] + L-Lysine [cytosol] → Sodium [cytosol] + L-Asparagine [cytosol] + L-Lysine [extracellular space]. Y+Lat2 Utilized Transport, encoded by SLC7A6. MetaNetX MNXR105878.
- L-Asparagine [cytosol] + Ornithine [extracellular space] → Ornithine [cytosol] + L-Asparagine [extracellular space]. Amino Acid-Polyamine-Organocation (Apc) Tcdb:2.A.3.8.15, encoded by SLC7A9. MetaNetX MNXR105944.
- Sodium [extracellular space] + Ornithine [cytosol] + L-Asparagine [extracellular space] → Sodium [cytosol] + L-Asparagine [cytosol] + Ornithine [extracellular space]. Y+Lat2 Utilized Transport, encoded by SLC7A6. MetaNetX MNXR105880.
- L-Asparagine [cytosol] + L-Histidine [extracellular space] → L-Asparagine [extracellular space] + L-Histidine [cytosol]. Amino Acid-Polyamine-Organocation (Apc) Tcdb:2.A.3.8.15, encoded by SLC7A9. MetaNetX MNXR105960.
- Sodium [extracellular space] + L-Asparagine [extracellular space] + L-Histidine [cytosol] → Sodium [cytosol] + L-Asparagine [cytosol] + L-Histidine [extracellular space]. Y+Lat2 Utilized Transport, encoded by SLC7A6. MetaNetX MNXR105881.
- L-Asparagine [extracellular space] ⇌ L-Asparagine [cytosol]. Major Facilitator (Mfs) Tcdb:2.A.1.44.1, encoded by SLC43A1. MetaNetX MNXR96069.
- Hydrogen Ion [cytosol] + 2 Sodium [bcK] + L-Asparagine [bcK] ⇌ 2 Sodium [cytosol] + L-Asparagine [cytosol] + Hydrogen Ion [bcK]. Asparagine Transport (Na, H Coupled) (Kidney), encoded by SLC38A5 or SLC38A3.
- L-Asparagine [cytosol] + Sodium [bcK] + L-Cysteine [bcK] → Sodium [cytosol] + L-Cysteine [cytosol] + L-Asparagine [bcK]. L-Cysteine/L-Asparagine Na-Dependent Exchange (Cys-L In) (Kidney), encoded by SLC1A5.
- Sodium [bcK] + L-Asparagine [bcK] + Chloride ion [bcK] → Sodium [cytosol] + L-Asparagine [cytosol] + Chloride ion [cytosol]. Asparagine Transport by B0At3 (Kidney), encoded by SLC6A18 and CLTRN.
- L-Asparagine [cytosol] + Sodium [bcK] + L-Glutamine [bcK] → Sodium [cytosol] + L-Glutamine [cytosol] + L-Asparagine [bcK]. L-Glutamine/L-Asparagine Na-Dependent Exchange (Gln-L In) (Kidney), encoded by SLC1A5.
- L-Cysteine [cytosol] + Sodium [bcK] + L-Asparagine [bcK] → Sodium [cytosol] + L-Asparagine [cytosol] + L-Cysteine [bcK]. L-Cysteine/L-Asparagine Na-Dependent Exchange (Asn-L In) (Kidney), encoded by SLC1A5.
- L-Asparagine [cytosol] + Sodium [bcK] + L-Serine [bcK] → Sodium [cytosol] + L-Serine [cytosol] + L-Asparagine [bcK]. L-Serine/L-Asparagine Na-Dependent Exchange (Ser-L In) (Kidney), encoded by SLC1A5.
- L-Glutamine [cytosol] + Sodium [bcK] + L-Asparagine [bcK] → Sodium [cytosol] + L-Asparagine [cytosol] + L-Glutamine [bcK]. L-Glutamine/L-Asparagine Na-Dependent Exchange (Asn-L In) (Kidney), encoded by SLC1A5.
- L-Asparagine [cytosol] + Sodium [bcK] + L-Threonine [bcK] → Sodium [cytosol] + L-Threonine [cytosol] + L-Asparagine [bcK]. L-Threonine/L-Asparagine Na-Dependent Exchange (Thr-L In) (Kidney), encoded by SLC1A5.
- L-Serine [cytosol] + Sodium [bcK] + L-Asparagine [bcK] → Sodium [cytosol] + L-Asparagine [cytosol] + L-Serine [bcK]. L-Serine/L-Asparagine Na-Dependent Exchange (Asn-L In) (Kidney), encoded by SLC1A5.
- L-Asparagine [cytosol] + Sodium [bcK] + Glycine [bcK] → Sodium [cytosol] + Glycine [cytosol] + L-Asparagine [bcK]. Y+Lat2 Utilized Transport (Kidney), encoded by SLC7A6.
- L-Threonine [cytosol] + Sodium [bcK] + L-Asparagine [bcK] → Sodium [cytosol] + L-Asparagine [cytosol] + L-Threonine [bcK]. L-Threonine/L-Asparagine Na-Dependent Exchange (Asn-L In) (Kidney), encoded by SLC1A5.
- L-Asparagine [cytosol] + Sodium [bcK] + L-Methionine [bcK] → Sodium [cytosol] + L-Methionine [cytosol] + L-Asparagine [bcK]. Y+Lat2 Utilized Transport (Kidney), encoded by SLC7A6.
- Sodium [bcK] + L-Asparagine [bcK] → Sodium [cytosol] + L-Asparagine [cytosol]. L-Asparagine Transport in via Sodium Symport (Kidney), encoded by SLC38A1 or SLC6A14 or SLC38A2 or SLC38A4 or (SLC6A19 and CLTRN) or (SLC6A19 and ACE2).
- L-Asparagine [cytosol] + Sodium [bcK] + L-Tryptophan [bcK] → Sodium [cytosol] + L-Tryptophan [cytosol] + L-Asparagine [bcK]. Y+Lat2 Utilized Transport (Kidney), encoded by SLC7A6.
- Glycine [cytosol] + Sodium [bcK] + L-Asparagine [bcK] → Sodium [cytosol] + L-Asparagine [cytosol] + Glycine [bcK]. Y+Lat2 Utilized Transport (Kidney), encoded by SLC7A6.
- L-Asparagine [cytosol] + Sodium [bcK] + L-Phenylalanine [bcK] → Sodium [cytosol] + L-Phenylalanine [cytosol] + L-Asparagine [bcK]. Y+Lat2 Utilized Transport (Kidney), encoded by SLC7A6.
- L-Methionine [cytosol] + Sodium [bcK] + L-Asparagine [bcK] → Sodium [cytosol] + L-Asparagine [cytosol] + L-Methionine [bcK]. Y+Lat2 Utilized Transport (Kidney), encoded by SLC7A6.
- L-Asparagine [cytosol] + Sodium [bcK] + L-Tyrosine [bcK] → Sodium [cytosol] + L-Tyrosine [cytosol] + L-Asparagine [bcK]. Y+Lat2 Utilized Transport (Kidney), encoded by SLC7A6.
- L-Tryptophan [cytosol] + Sodium [bcK] + L-Asparagine [bcK] → Sodium [cytosol] + L-Asparagine [cytosol] + L-Tryptophan [bcK]. Y+Lat2 Utilized Transport (Kidney), encoded by SLC7A6.
- L-Asparagine [cytosol] + Sodium [bcK] + L-Leucine [bcK] → Sodium [cytosol] + L-Leucine [cytosol] + L-Asparagine [bcK]. Y+Lat2 Utilized Transport (Kidney), encoded by SLC7A6.
- L-Phenylalanine [cytosol] + Sodium [bcK] + L-Asparagine [bcK] → Sodium [cytosol] + L-Asparagine [cytosol] + L-Phenylalanine [bcK]. Y+Lat2 Utilized Transport (Kidney), encoded by SLC7A6.
- L-Asparagine [cytosol] + Sodium [bcK] + L-Proline [bcK] → Sodium [cytosol] + L-Proline [cytosol] + L-Asparagine [bcK]. Y+Lat2 Utilized Transport (Kidney), encoded by SLC7A6.
- L-Tyrosine [cytosol] + Sodium [bcK] + L-Asparagine [bcK] → Sodium [cytosol] + L-Asparagine [cytosol] + L-Tyrosine [bcK]. Y+Lat2 Utilized Transport (Kidney), encoded by SLC7A6.
- L-Asparagine [cytosol] + Sodium [bcK] + L-Valine [bcK] → Sodium [cytosol] + L-Valine [cytosol] + L-Asparagine [bcK]. Y+Lat2 Utilized Transport (Kidney), encoded by SLC7A6.
- L-Leucine [cytosol] + Sodium [bcK] + L-Asparagine [bcK] → Sodium [cytosol] + L-Asparagine [cytosol] + L-Leucine [bcK]. Y+Lat2 Utilized Transport (Kidney), encoded by SLC7A6.
- L-Asparagine [cytosol] + Sodium [bcK] + L-Homoserine [bcK] → Sodium [cytosol] + L-Homoserine [cytosol] + L-Asparagine [bcK]. Y+Lat2 Utilized Transport (Kidney), encoded by SLC7A6.
- L-Proline [cytosol] + Sodium [bcK] + L-Asparagine [bcK] → Sodium [cytosol] + L-Asparagine [cytosol] + L-Proline [bcK]. Y+Lat2 Utilized Transport (Kidney), encoded by SLC7A6.
- L-Asparagine [cytosol] + Sodium [bcK] + L-Isoleucine [bcK] → Sodium [cytosol] + L-Isoleucine [cytosol] + L-Asparagine [bcK]. Y+Lat2 Utilized Transport (Kidney), encoded by SLC7A6.
- L-Valine [cytosol] + Sodium [bcK] + L-Asparagine [bcK] → Sodium [cytosol] + L-Asparagine [cytosol] + L-Valine [bcK]. Y+Lat2 Utilized Transport (Kidney), encoded by SLC7A6.
- L-Asparagine [cytosol] + L-Lysine [bcK] → L-Lysine [cytosol] + L-Asparagine [bcK]. Amino Acid-Polyamine-Organocation (Apc) Tcdb:2.A.3.8.15 (Kidney), encoded by SLC7A9.
- L-Homoserine [cytosol] + Sodium [bcK] + L-Asparagine [bcK] → Sodium [cytosol] + L-Asparagine [cytosol] + L-Homoserine [bcK]. Y+Lat2 Utilized Transport (Kidney), encoded by SLC7A6.
- L-Asparagine [cytosol] + L-Arginine [bcK] → L-Arginine [cytosol] + L-Asparagine [bcK]. Amino Acid-Polyamine-Organocation (Apc) Tcdb:2.A.3.8.15 (Kidney), encoded by SLC7A9.
- Hydrogen Ion [extracellular space] + L-Glutamine [extracellular space] + L-Arginine [cytosol] → Hydrogen Ion [cytosol] + L-Glutamine [cytosol] + L-Arginine [extracellular space]. Transport of Glutamine by Y+Lat1 Or Y+Lat2 with Symporter of H, encoded by (SLC3A2 and SLC7A6) or (SLC7A7 and SLC3A2). MetaNetX MNXR100264.
- Sodium [extracellular space] + L-Arginine [extracellular space] + Chloride ion [extracellular space] → Sodium [cytosol] + L-Arginine [cytosol] + Chloride ion [cytosol]. Arginine Transport by B0At3, encoded by SLC6A18 and CLTRN.